Valine leucine and isoleucine biosynthesis in Synechocystis sp. PCC 6803
Subsystem of synechocystis (wbryant/incognito), a genome-scale metabolic model of Synechocystis sp. PCC 6803. It holds 16 reactions and 13 genes.

1. 3-isopropylmalate dehydrogenase reversible (IPMD), EC 1.1.1.85
   Nicotinamide adenine dinucleotide + 3-Carboxy-2-hydroxy-4-methylpentanoate => H+ + Nicotinamide adenine dinucleotide - reduced + 3-Carboxy-4-methyl-2-oxopentanoate  (cytosol)
   Genes: slr1517

2. 2-aceto-2-hydroxybutanoate synthase (ACHBS), EC 2.2.1.6
   H+ + Pyruvate + 2-Oxobutanoate => CO2 + (S)-2-Aceto-2-hydroxybutanoate  (cytosol)
   Genes: sll1981 and slr2088 and sll0065

3. ketol-acid reductoisomerase (2-Aceto-2-hydroxybutanoate) (KARA2i), EC 1.1.1.86
   H+ + Nicotinamide adenine dinucleotide phosphate - reduced + (S)-2-Aceto-2-hydroxybutanoate => Nicotinamide adenine dinucleotide phosphate + (R)-2,3-Dihydroxy-3-methylpentanoate  (cytosol)
   Genes: sll1363

4. Dihydroxy-acid dehydratase (2,3-dihydroxy-3-methylpentanoate) (DHAD2), EC 4.2.1.9
   (R)-2,3-Dihydroxy-3-methylpentanoate => H2O + (S)-3-Methyl-2-oxopentanoate  (cytosol)
   Genes: slr0452

5. isoleucine transaminase (ILETA), EC 2.6.1.42
   2-Oxoglutarate + L-Isoleucine <=> L-Glutamate + (S)-3-Methyl-2-oxopentanoate  (cytosol)
   Genes: slr0032

6. leucine transaminase (irreversible) (LEUTAi), EC 2.6.1.42
   L-Glutamate + 4-Methyl-2-oxopentanoate => 2-Oxoglutarate + L-Leucine  (cytosol)
   Genes: slr0032

7. valine transaminase (VALTA), EC 2.6.1.42
   2-Oxoglutarate + L-Valine <=> L-Glutamate + 3-Methyl-2-oxobutanoate  (cytosol)
   Genes: slr0032

8. leucine transaminase (LEUTA), EC 2.6.1.6
   2-Oxoglutarate + L-Leucine <=> L-Glutamate + 4-Methyl-2-oxopentanoate  (cytosol)
   Genes: slr0032

9. Leucyl-tRNA synthetase (LEUTRS), EC 6.1.1.4
   ATP + L-Leucine + tRNA(Leu) => Diphosphate + AMP + L-Leucyl-tRNA(Leu)  (cytosol)
   Genes: sll1074

10. acetohydroxy acid isomeroreductase (KARA1i), EC 1.1.1.86
   H+ + Nicotinamide adenine dinucleotide phosphate - reduced + (S)-2-Acetolactate => Nicotinamide adenine dinucleotide phosphate + (R)-2,3-Dihydroxy-3-methylbutanoate  (cytosol)
   Genes: sll1363

11. dihydroxy-acid dehydratase (2,3-dihydroxy-3-methylbutanoate) (DHAD1), EC 4.2.1.9
   (R)-2,3-Dihydroxy-3-methylbutanoate => H2O + 3-Methyl-2-oxobutanoate  (cytosol)
   Genes: slr0452

12. Isoleucyl-tRNA synthetase (ILETRS), EC 6.1.1.5
   ATP + L-Isoleucine + tRNA(Ile) => Diphosphate + AMP + L-Isoleucyl-tRNA(Ile)  (cytosol)
   Genes: sll1362

13. Valyl-tRNA synthetase (VALTRS), EC 6.1.1.9
   ATP + L-Valine + tRNA(Val) => Diphosphate + AMP + L-Valyl-tRNA(Val)  (cytosol)
   Genes: slr0557

14. 3-isopropylmalate dehydratase (IPPMIa), EC 4.2.1.33
   3-Carboxy-2-hydroxy-4-methylpentanoate <=> H2O + 2-Isopropylmaleate  (cytosol)
   Genes: sll1470 and sll1444

15. 2-isopropylmalate hydratase (IPPMIb), EC 4.2.1.33
   H2O + 2-Isopropylmaleate <=> 3-Carboxy-3-hydroxy-4-methylpentanoate  (cytosol)
   Genes: sll1470 and sll1444

16. 3-hydroxyisobutyrate dehydrogenase (HIBD_syn), EC 1.1.1.31
   Nicotinamide adenine dinucleotide + 3-Hydroxy-2-methylpropanoate => H+ + Nicotinamide adenine dinucleotide - reduced + (S)-Methylmalonate semialdehyde  (cytosol)
   Genes: slr0229

Genes: slr1517, sll1981, slr2088, sll0065, slr0032, sll1363, sll1362, sll1074, slr0557, sll1470, sll1444, slr0452, slr0229